Pathway: Biosynthesis of secondary metabolites - Thermus thermophilus HB8 (part 2 of 2)
KEGG pathway ttj01110
Organism: Thermus thermophilus HB8 (Prokaryotes > Bacteria > Deinococcota > Thermus)
Genes are placed on KEGG's reference pathway by orthology. The organism may not use every step.

Further reactions:
  Acyl-carrier protein + Malonyl-CoA <=> Malonyl-[acyl-carrier protein]. Malonyl-CoA + Acyl-carrier protein <=> CoA + Malonyl-[acyl-carrier protein] (R01626, EC 2.3.1.39). Catalysed by [acyl-carrier-protein] S-malonyltransferase: TTHA0416.
  Acetyl-CoA <=> Malonyl-CoA. ATP + Acetyl-CoA + HCO3- <=> ADP + Orthophosphate + Malonyl-CoA (R00742, EC 6.4.1.2). Catalysed by acetyl-CoA carboxylase, biotin carboxylase subunit: TTHA1123; acetyl-CoA carboxylase carboxyl transferase subunit alpha: TTHA1767; acetyl-CoA carboxylase carboxyl transferase subunit beta: TTHA1768; acetyl-CoA carboxylase biotin carboxyl carrier protein: TTHA1124.
  Acetate <=> Acetyl-CoA. ATP + Acetate + CoA <=> AMP + Diphosphate + Acetyl-CoA (R00235, EC 6.2.1.1). Catalysed by acetyl-CoA synthetase: TTHA1248, TTHA1249, TTHA1250, TTHA1285.
  Propanoyl-CoA + Acetyl-CoA <=> 2-Methylacetoacetyl-CoA. Propanoyl-CoA + Acetyl-CoA <=> CoA + 2-Methylacetoacetyl-CoA (R00927, EC 2.3.1.16). Catalysed by acetyl-CoA acyltransferase: TTHA0690, TTHA0891.
  cis-beta-D-Glucosyl-2-hydroxycinnamate <=> cis-2-Hydroxycinnamate. cis-beta-D-Glucosyl-2-hydroxycinnamate + H2O <=> cis-2-Hydroxycinnamate + D-Glucose (R04998, EC 3.2.1.21). Catalysed by beta-glucosidase: TTHB087.
  Malonyl-CoA <=> Dodecanoyl-[acyl-carrier protein]. Malonyl-CoA + Acetyl-CoA <=> Dodecanoyl-[acyl-carrier protein] (R11671). Catalysed by 3-oxoacyl-[acyl-carrier protein] reductase: TTHA0415, TTHA0461, TTHA0750, TTHB020; enoyl-[acyl-carrier protein] reductase I: TTHA0304; [acyl-carrier-protein] S-malonyltransferase: TTHA0416.
  L-Aspartate <=> Oxaloacetate. L-Aspartate + 2-Oxoglutarate <=> Oxaloacetate + L-Glutamate (R00355, EC 2.6.1.1). Catalysed by aspartate aminotransferase: TTHA0046.
  Oxaloacetate <=> Phosphoenolpyruvate. ATP + Oxaloacetate <=> ADP + Phosphoenolpyruvate + CO2 (R00341, EC 4.1.1.49). Catalysed by phosphoenolpyruvate carboxykinase (ATP): TTHA0278.
  Pyruvate <=> Phosphoenolpyruvate. ATP + Pyruvate + H2O <=> AMP + Phosphoenolpyruvate + Orthophosphate (R00199, EC 2.7.9.2). Catalysed by pyruvate, water dikinase: TTHA1500.
  Pyruvate <=> Phosphoenolpyruvate. ATP + Pyruvate <=> ADP + Phosphoenolpyruvate (R00200, EC 2.7.1.40). Catalysed by pyruvate kinase: TTHA0003.
  Pyruvate <=> Acetyl-CoA. Pyruvate + CoA + NAD+ <=> Acetyl-CoA + CO2 + NADH + H+ (R00209, EC 1.2.1.104). Catalysed by pyruvate dehydrogenase E1 component subunit alpha: TTHA0939; pyruvate dehydrogenase E1 component subunit beta: TTHA0938; pyruvate dehydrogenase E1 component: TTHA0185; dihydrolipoyl dehydrogenase: TTHA0233, TTHA0287; pyruvate dehydrogenase E2 component (dihydrolipoyllysine-residue acetyltransferase): TTHA0184.
  Pyruvate <=> Acetyl-CoA. 2 Reduced ferredoxin + Acetyl-CoA + CO2 + 2 H+ <=> 2 Oxidized ferredoxin + Pyruvate + CoA (R01196, EC 1.2.7.11). Catalysed by 2-oxoglutarate/2-oxoacid ferredoxin oxidoreductase subunit alpha: TTHA1955; 2-oxoglutarate/2-oxoacid ferredoxin oxidoreductase subunit beta: TTHA1956.
  4-Coumarate <=> 4-Hydroxystyrene. 4-Coumarate <=> 4-Hydroxystyrene + CO2 (R02952, EC 4.1.1.102). Catalysed by flavin prenyltransferase: TTHA1917.
  L-Tyrosine <=> 3-(4-Hydroxyphenyl)pyruvate. L-Tyrosine + 2-Oxoglutarate <=> 3-(4-Hydroxyphenyl)pyruvate + L-Glutamate (R00734, EC 2.6.1.1, 2.6.1.9). Catalysed by aspartate aminotransferase: TTHA0046; histidinol-phosphate aminotransferase: TTHA0428, TTHB065.
  Isopentenyl diphosphate + Geranyl diphosphate <=> 2-cis,6-trans-Farnesyl diphosphate. Geranyl diphosphate + Isopentenyl diphosphate <=> 2-cis,6-trans-Farnesyl diphosphate + Diphosphate (R08528, EC 2.5.1.68). Catalysed by short-chain Z-isoprenyl diphosphate synthase: TTHA1915.
  Dimethylallyl diphosphate <=> tRNA containing 6-isopentenyladenosine. Dimethylallyl diphosphate + tRNA adenine <=> Diphosphate + tRNA containing 6-isopentenyladenosine (R01122, EC 2.5.1.75). Catalysed by tRNA dimethylallyltransferase: TTHA0572.
  Dimethylallyl diphosphate <=> 1-Hydroxy-2-methyl-2-butenyl 4-diphosphate. Dimethylallyl diphosphate + 2 Oxidized ferredoxin + H2O <=> 1-Hydroxy-2-methyl-2-butenyl 4-diphosphate + 2 Reduced ferredoxin + 2 H+ (R08210, EC 1.17.7.4). Catalysed by 4-hydroxy-3-methylbut-2-en-1-yl diphosphate reductase: TTHA0015.
  Chorismate <=> 3-[(1-Carboxyvinyl)oxy]benzoate. Chorismate <=> 3-[(1-Carboxyvinyl)oxy]benzoate + H2O (R10666, EC 4.2.1.151). Catalysed by chorismate dehydratase: TTHA0803.
  3-[(1-Carboxyvinyl)oxy]benzoate <=> 6-Amino-6-deoxyfutalosine. S-Adenosyl-L-methionine + 3-[(1-Carboxyvinyl)oxy]benzoate + H2O <=> 6-Amino-6-deoxyfutalosine + L-Methionine + HCO3- (R10667, EC 2.5.1.120). Catalysed by aminodeoxyfutalosine synthase: TTHA0804.
  Dehypoxanthine futalosine <=> Cyclic dehypoxanthine futalosine. Dehypoxanthine futalosine + S-Adenosyl-L-methionine <=> Cyclic dehypoxanthine futalosine + 5'-Deoxyadenosine + L-Methionine (R08588, EC 1.21.98.1). Catalysed by cyclic dehypoxanthinyl futalosine synthase: TTHA1092.
  Cyclic dehypoxanthine futalosine <=> 1,4-Dihydroxy-6-naphthoate. Cyclic dehypoxanthine futalosine <=> 1,4-Dihydroxy-6-naphthoate + Glycerone (R08589, EC 4.1.99.29). Catalysed by 5,8-dihydroxy-2-naphthoate synthase: TTHA1568.
  6-Amino-6-deoxyfutalosine <=> Futalosine. 6-Amino-6-deoxyfutalosine + H2O <=> Futalosine + Ammonia (R10695, EC 3.5.4.40). Catalysed by aminodeoxyfutalosine deaminase: TTHA0872.
  Futalosine <=> Dehypoxanthine futalosine. Futalosine + H2O <=> Dehypoxanthine futalosine + Hypoxanthine (R08587, EC 3.2.2.26). Catalysed by futalosine hydrolase: TTHA0556.
  2-Oxoglutarate <=> (R)-2-Hydroxybutane-1,2,4-tricarboxylate. Acetyl-CoA + H2O + 2-Oxoglutarate <=> (R)-2-Hydroxybutane-1,2,4-tricarboxylate + CoA (R00271, EC 2.3.3.14). Catalysed by homocitrate synthase: TTHA1914.
  (R)-2-Hydroxybutane-1,2,4-tricarboxylate <=> (Z)-But-1-ene-1,2,4-tricarboxylate. (R)-2-Hydroxybutane-1,2,4-tricarboxylate <=> (Z)-But-1-ene-1,2,4-tricarboxylate + H2O (R03444, EC 4.2.1.114). Catalysed by methanogen homoaconitase large subunit: TTHA1911; methanogen homoaconitase small subunit: TTHA1910.
  2-Oxoglutarate <=> Succinyl-CoA. 2 Reduced ferredoxin + Succinyl-CoA + CO2 + 2 H+ <=> 2 Oxidized ferredoxin + 2-Oxoglutarate + CoA (R01197, EC 1.2.7.11, 1.2.7.3). Catalysed by 2-oxoglutarate/2-oxoacid ferredoxin oxidoreductase subunit alpha: TTHA1955; 2-oxoglutarate/2-oxoacid ferredoxin oxidoreductase subunit beta: TTHA1956.
  2-Oxoglutarate <=> Succinyl-CoA. 2-Oxoglutarate + CoA + NAD+ <=> Succinyl-CoA + CO2 + NADH + H+ (R08549, EC 1.2.1.105). Catalysed by 2-oxoglutarate dehydrogenase E1 component: TTHA0289; dihydrolipoyl dehydrogenase: TTHA0233, TTHA0287; 2-oxoglutarate dehydrogenase E2 component (dihydrolipoamide succinyltransferase): TTHA0288.
  L-Glutamate <=> 2-Oxoglutarate. 2 L-Glutamate + NADP+ <=> L-Glutamine + 2-Oxoglutarate + NADPH + H+ (R00114, EC 1.4.1.13). Catalysed by glutamate synthase (NADPH) large chain: TTHA1468.
  L-Glutamate <=> L-Glutamyl 5-phosphate. ATP + L-Glutamate <=> ADP + L-Glutamyl 5-phosphate (R00239, EC 2.7.2.11). Catalysed by glutamate 5-kinase: TTHA1927.
  L-Glutamate <=> N-Acetyl-L-glutamate. Acetyl-CoA + L-Glutamate <=> CoA + N-Acetyl-L-glutamate (R00259, EC 2.3.1.1). Catalysed by amino-acid N-acetyltransferase: TTHA0282; glutamate N-acetyltransferase / amino-acid N-acetyltransferase: TTHA1196.
  N-Acetyl-L-glutamate <=> N-Acetyl-L-glutamate 5-phosphate. ATP + N-Acetyl-L-glutamate <=> ADP + N-Acetyl-L-glutamate 5-phosphate (R02649, EC 2.7.2.8). Catalysed by acetylglutamate kinase: TTHA1950.
  Uroporphyrinogen I <=> Coproporphyrinogen I. Uroporphyrinogen I <=> Coproporphyrinogen I + 4 CO2 (R04972, EC 4.1.1.37). Catalysed by uroporphyrinogen decarboxylase: TTHA0601.
  Coproporphyrinogen III <=> Coproporphyrin III. Coproporphyrinogen III + 3 Oxygen <=> Coproporphyrin III + 3 Hydrogen peroxide (R04178, EC 1.3.3.15). Catalysed by protoporphyrinogen/coproporphyrinogen III oxidase: TTHA0599.
  Protoporphyrin <=> Magnesium protoporphyrin. ATP + Protoporphyrin + Magnesium cation + H2O <=> ADP + Orthophosphate + Magnesium protoporphyrin + 2 H+ (R03877, EC 6.6.1.1). Catalysed by magnesium chelatase subunit I: TTHA0634.
  Heme <=> Heme O. Heme + H2O + trans,trans-Farnesyl diphosphate <=> Heme O + Diphosphate (R07411, EC 2.5.1.141). Catalysed by heme o synthase: TTHA0310.
  3-Phospho-D-glycerate <=> 3-Phospho-D-glyceroyl phosphate. ATP + 3-Phospho-D-glycerate <=> ADP + 3-Phospho-D-glyceroyl phosphate (R01512, EC 2.7.2.3). Catalysed by phosphoglycerate kinase: TTHA0906.
  3-Phospho-D-glycerate <=> 3-Phosphonooxypyruvate. 3-Phospho-D-glycerate + NAD+ <=> 3-Phosphonooxypyruvate + NADH + H+ (R01513, EC 1.1.1.95). Catalysed by D-3-phosphoglycerate dehydrogenase / 2-oxoglutarate reductase: TTHA0952.
  L-Serine <=> Pyruvate. L-Serine <=> Pyruvate + Ammonia (R00220, EC 4.3.1.17, 4.3.1.19). Catalysed by L-serine dehydratase: TTHA0739, TTHA1029; threonine dehydratase: TTHA0279.
  L-Serine <=> O-Phospho-L-serine. O-Phospho-L-serine + H2O <=> L-Serine + Orthophosphate (R00582, EC 3.1.3.3). Catalysed by phosphoserine phosphatase: TTHA0292.
  L-Cystathionine <=> L-Homocysteine. L-Cystathionine + H2O <=> L-Homocysteine + Ammonia + Pyruvate (R01286, EC 4.4.1.13). Catalysed by cysteine-S-conjugate beta-lyase: TTHA1620.
  L-Homocysteine <=> L-Methionine. 5-Methyltetrahydrofolate + L-Homocysteine <=> Tetrahydrofolate + L-Methionine (R00946, EC 2.1.1.13). Catalysed by 5-methyltetrahydrofolate--homocysteine methyltransferase: TTHA0618.
  2-(2'-Methylthio)ethylmalic acid <=> 3-(2'-Methylthio)ethylmalic acid (R08620, EC 4.2.1.170). Catalysed by 3-isopropylmalate/(R)-2-methylmalate dehydratase large subunit: TTHA1228.
  2-Oxo-5-methylthiopentanoic acid <=> Homomethionine. 2-Oxo-5-methylthiopentanoic acid + L-Amino acid <=> Homomethionine + 2-Oxo acid (R08622, EC 2.6.1.-). Catalysed by branched-chain amino acid aminotransferase: TTHA0124.
  D-Glycerate <=> 2-Phospho-D-glycerate. D-Glycerate + ATP <=> 2-Phospho-D-glycerate + ADP (R08572, EC 2.7.1.165). Catalysed by glycerate 2-kinase: TTHA0500.
  2-Phospho-D-glycerate <=> Phosphoenolpyruvate. 2-Phospho-D-glycerate <=> Phosphoenolpyruvate + H2O (R00658, EC 4.2.1.11). Catalysed by enolase 1/2/3: TTHA0002.
  2-Phospho-D-glycerate <=> 3-Phospho-D-glycerate (R01518, EC 5.4.2.12). Catalysed by 2,3-bisphosphoglycerate-independent phosphoglycerate mutase: TTHA0116.
  Ammonia <=> L-Glutamine. L-Glutamine + H2O <=> L-Glutamate + Ammonia (R00256, EC 3.5.1.2, 6.3.5.5). Catalysed by carbamoyl-phosphate synthase large subunit: TTHA0612; carbamoyl-phosphate synthase small subunit: TTHA0280; phosphoribosylformylglycinamidine synthase subunit PurQ / glutaminase: TTHA1517.
  L-Proline <=> (S)-1-Pyrroline-5-carboxylate. L-Proline + NAD+ <=> (S)-1-Pyrroline-5-carboxylate + NADH + H+ (R01248, EC 1.5.1.2). Catalysed by pyrroline-5-carboxylate reductase: TTHA0852.
  L-Proline <=> (S)-1-Pyrroline-5-carboxylate. L-Proline + NADP+ <=> (S)-1-Pyrroline-5-carboxylate + NADPH + H+ (R01251, EC 1.5.1.2). Catalysed by pyrroline-5-carboxylate reductase: TTHA0852.
  L-Proline <=> (S)-1-Pyrroline-5-carboxylate. L-Proline + Quinone <=> (S)-1-Pyrroline-5-carboxylate + Hydroquinone (R01253, EC 1.5.5.2). Catalysed by proline dehydrogenase: TTHA1579.
  ATP + Glycerol <=> ADP + sn-Glycerol 3-phosphate (R00847, EC 2.7.1.30). Catalysed by glycerol kinase: TTHB142.
  Phosphatidate <=> CDP-diacylglycerol. CTP + Phosphatidate <=> Diphosphate + CDP-diacylglycerol (R01799, EC 2.7.7.41). Catalysed by phosphatidate cytidylyltransferase: TTHA0857.
  Phosphatidate <=> 1-Acyl-sn-glycerol 3-phosphate. Phosphatidate + CoA <=> 1-Acyl-sn-glycerol 3-phosphate + Acyl-CoA (R02241, EC 2.3.1.51). Catalysed by 1-acyl-sn-glycerol-3-phosphate acyltransferase: TTHA1348.
  1,2-Diacyl-sn-glycerol <=> Phosphatidate. ATP + 1,2-Diacyl-sn-glycerol <=> ADP + Phosphatidate (R02240, EC 2.7.1.107). Catalysed by diacylglycerol kinase (ATP): TTHA1044.
  ADP <=> ATP. ATP + NDP <=> ADP + Nucleoside triphosphate (R00331, EC 2.7.4.6). Catalysed by nucleoside-diphosphate kinase: TTHA0188.
  L-Glutamate 5-semialdehyde <=> L-Glutamyl 5-phosphate. L-Glutamate 5-semialdehyde + Orthophosphate + NADP+ <=> L-Glutamyl 5-phosphate + NADPH + H+ (R03313, EC 1.2.1.41). Catalysed by glutamate-5-semialdehyde dehydrogenase: TTHA1928.
  N-Acetyl-L-glutamate 5-semialdehyde <=> N-Acetyl-L-glutamate 5-phosphate. N-Acetyl-L-glutamate 5-semialdehyde + Orthophosphate + NADP+ <=> N-Acetyl-L-glutamate 5-phosphate + NADPH + H+ (R03443, EC 1.2.1.38). Catalysed by N-acetyl-gamma-glutamyl-phosphate reductase: TTHA1197.
  S-Adenosylmethioninamine + Putrescine <=> Spermidine. S-Adenosylmethioninamine + Putrescine <=> 5'-Methylthioadenosine + Spermidine (R01920, EC 2.5.1.16). Catalysed by spermidine synthase: TTHA0824.
  sn-Glycerol 3-phosphate <=> Glycerone phosphate. sn-Glycerol 3-phosphate + NAD+ <=> Glycerone phosphate + NADH + H+ (R00842, EC 1.1.1.94). Catalysed by glycerol-3-phosphate dehydrogenase (NAD(P)+): TTHA1740.
  sn-Glycerol 3-phosphate <=> Glycerone phosphate. sn-Glycerol 3-phosphate + NADP+ <=> Glycerone phosphate + NADPH + H+ (R00844, EC 1.1.1.94). Catalysed by glycerol-3-phosphate dehydrogenase (NAD(P)+): TTHA1740.
  sn-Glycerol 3-phosphate <=> Glycerone phosphate. sn-Glycerol 3-phosphate + FAD <=> Glycerone phosphate + FADH2 (R00848, EC 1.1.5.3). Catalysed by glycerol-3-phosphate dehydrogenase: TTHB143.
  sn-Glycerol 3-phosphate <=> 1-Acyl-sn-glycerol 3-phosphate. Acyl phosphate + sn-Glycerol 3-phosphate <=> 1-Acyl-sn-glycerol 3-phosphate + Orthophosphate (R12241, EC 2.3.1.275). Catalysed by acyl phosphate:glycerol-3-phosphate acyltransferase: TTHA0927, TTHA1203.
  D-Ribulose 5-phosphate <=> D-Xylulose 5-phosphate (R01529, EC 5.1.3.1). Catalysed by ribulose-phosphate 3-epimerase: TTHA0106.
  2-Polyprenyl-6-methoxy-1,4-benzoquinone <=> 2-Polyprenyl-3-methyl-6-methoxy-1,4-benzoquinone. 2-Polyprenyl-6-methoxy-1,4-benzoquinone + S-Adenosyl-L-methionine <=> 2-Polyprenyl-3-methyl-6-methoxy-1,4-benzoquinone + S-Adenosyl-L-homocysteine (R08774). Catalysed by demethylmenaquinone methyltransferase / 2-methoxy-6-polyprenyl-1,4-benzoquinol methylase: TTHA1854.
  D-Fructose 6-phosphate <=> D-Fructose 1,6-bisphosphate. ATP + D-Fructose 6-phosphate <=> ADP + D-Fructose 1,6-bisphosphate (R00756, EC 2.7.1.11). Catalysed by 6-phosphofructokinase 1: TTHA1962.
  D-Fructose 1,6-bisphosphate <=> Glycerone phosphate + D-Glyceraldehyde 3-phosphate (R01068, EC 4.1.2.13). Catalysed by fructose 1,6-bisphosphate aldolase/phosphatase: TTHA0980; fructose-bisphosphate aldolase, class II: TTHA1773.
  D-Glyceraldehyde 3-phosphate <=> Glycerone phosphate (R01015, EC 5.3.1.1). Catalysed by triosephosphate isomerase (TIM): TTHA0947.
  D-Glyceraldehyde 3-phosphate <=> 3-Phospho-D-glyceroyl phosphate. D-Glyceraldehyde 3-phosphate + Orthophosphate + NAD+ <=> 3-Phospho-D-glyceroyl phosphate + NADH + H+ (R01061, EC 1.2.1.12). Catalysed by glyceraldehyde 3-phosphate dehydrogenase (phosphorylating): TTHA0905.
  D-Glyceraldehyde 3-phosphate + D-Fructose 6-phosphate <=> D-Erythrose 4-phosphate + D-Xylulose 5-phosphate. D-Fructose 6-phosphate + D-Glyceraldehyde 3-phosphate <=> D-Erythrose 4-phosphate + D-Xylulose 5-phosphate (R01067, EC 2.2.1.1). Catalysed by transketolase: TTHA0108.
  D-Glyceraldehyde 3-phosphate + Sedoheptulose 7-phosphate <=> D-Xylulose 5-phosphate + D-Ribose 5-phosphate. Sedoheptulose 7-phosphate + D-Glyceraldehyde 3-phosphate <=> D-Ribose 5-phosphate + D-Xylulose 5-phosphate (R01641, EC 2.2.1.1). Catalysed by transketolase: TTHA0108.
  D-Ribose 5-phosphate <=> 5-Phospho-alpha-D-ribose 1-diphosphate. ATP + D-Ribose 5-phosphate <=> AMP + 5-Phospho-alpha-D-ribose 1-diphosphate (R01049, EC 2.7.6.1). Catalysed by ribose-phosphate pyrophosphokinase: TTHA1549, TTHA1637.
  D-Ribose 5-phosphate <=> D-Ribulose 5-phosphate (R01056, EC 5.3.1.6). Catalysed by ribose 5-phosphate isomerase A: TTHA1299.
  D-Glyceraldehyde 3-phosphate + Sedoheptulose 7-phosphate <=> D-Erythrose 4-phosphate + D-Fructose 6-phosphate. Sedoheptulose 7-phosphate + D-Glyceraldehyde 3-phosphate <=> D-Erythrose 4-phosphate + D-Fructose 6-phosphate (R08575, EC 2.2.1.2). Catalysed by transaldolase: TTHA1066.
  D-Fructose 6-phosphate <=> D-Fructose 1,6-bisphosphate. D-Fructose 1,6-bisphosphate + H2O <=> D-Fructose 6-phosphate + Orthophosphate (R00762, EC 3.1.3.11). Catalysed by fructose 1,6-bisphosphate aldolase/phosphatase: TTHA0980; fructose-1,6-bisphosphatase II: TTHA1446.
  L-2-Aminoadipate <=> 2-Oxoadipate. L-2-Aminoadipate + 2-Oxoglutarate <=> 2-Oxoadipate + L-Glutamate (R01939, EC 2.6.1.39). Catalysed by 2-aminoadipate transaminase: TTHA0411.
  2-Oxoadipate <=> Glutaryl-CoA. 2-Oxoadipate + CoA + NAD+ <=> Glutaryl-CoA + CO2 + NADH + H+ (R01933, EC 1.2.1.-). Catalysed by dihydrolipoyl dehydrogenase: TTHA0233, TTHA0287; 2-oxoglutarate dehydrogenase E2 component (dihydrolipoamide succinyltransferase): TTHA0288.
  Glutaryl-CoA <=> Crotonoyl-CoA. Glutaryl-CoA + Electron-transferring flavoprotein <=> Crotonoyl-CoA + Reduced electron-transferring flavoprotein + CO2 (R02488, EC 1.3.8.6). Catalysed by glutaryl-CoA dehydrogenase: TTHA0789.
  Indole <=> L-Tryptophan. L-Serine + Indole <=> L-Tryptophan + H2O (R00674, EC 4.2.1.20). Catalysed by tryptophan synthase alpha chain: TTHA1094; tryptophan synthase beta chain: TTHA1095.
  S-Adenosyl-L-methionine <=> S-Adenosylmethioninamine. S-Adenosyl-L-methionine + H+ <=> S-Adenosylmethioninamine + CO2 (R00178, EC 4.1.1.50). Catalysed by S-adenosylmethionine decarboxylase: TTHA0825, TTHA1457.
  L-Arginine <=> Urea + L-Ornithine. L-Arginine + H2O <=> L-Ornithine + Urea (R00551, EC 3.5.3.1). Catalysed by arginase: TTHA1496.
  L-Arginine <=> Agmatine. L-Arginine <=> Agmatine + CO2 (R00566, EC 4.1.1.19). Catalysed by arginine decarboxylase: TTHA1640.
  Agmatine <=> Putrescine. Agmatine + H2O <=> Putrescine + Urea (R01157, EC 3.5.3.11). Catalysed by agmatinase: TTHA1129.
  N1-(3-Aminopropyl)agmatine <=> Spermidine. N1-(3-Aminopropyl)agmatine + H2O <=> Spermidine + Urea (R10347, EC 3.5.3.24). Catalysed by N1-aminopropylagmatine ureohydrolase: TTHA1129.
  Prephenate <=> 3-(4-Hydroxyphenyl)pyruvate. Prephenate + NAD+ <=> 3-(4-Hydroxyphenyl)pyruvate + CO2 + NADH + H+ (R01728, EC 1.3.1.12). Catalysed by prephenate dehydrogenase: TTHA0799.
  Isocitrate <=> Oxalosuccinate. Isocitrate + NADP+ <=> Oxalosuccinate + NADPH + H+ (R01899, EC 1.1.1.42). Catalysed by isocitrate dehydrogenase: TTHA1535.
  Oxalosuccinate <=> 2-Oxoglutarate. Oxalosuccinate <=> 2-Oxoglutarate + CO2 (R00268, EC 1.1.1.42). Catalysed by isocitrate dehydrogenase: TTHA1535.
  (S)-Malate <=> Fumarate. (S)-Malate <=> Fumarate + H2O (R01082, EC 4.2.1.2). Catalysed by fumarate hydratase, class II: TTHA0558.
  D-Glucose 1-phosphate <=> alpha-D-Glucose 6-phosphate (R00959, EC 5.4.2.2). Catalysed by phosphoglucomutase: TTHA0353.
  alpha-D-Glucose 6-phosphate <=> beta-D-Glucose 6-phosphate (R02739, EC 5.3.1.9). Catalysed by glucose-6-phosphate isomerase: TTHA0277.
  alpha-D-Glucose 6-phosphate <=> beta-D-Fructose 6-phosphate (R02740, EC 5.3.1.9). Catalysed by glucose-6-phosphate isomerase: TTHA0277.
  alpha-D-Glucose 6-phosphate <=> D-Fructose 6-phosphate (R13199, EC 5.3.1.9). Catalysed by glucose-6-phosphate isomerase: TTHA0277.
  D-Glucose 1-phosphate <=> D-Glucose 6-phosphate (R08639, EC 5.4.2.2). Catalysed by phosphoglucomutase: TTHA0353.
  D-Glucose 6-phosphate <=> D-Glucose. ATP + D-Glucose <=> ADP + D-Glucose 6-phosphate (R00299, EC 2.7.1.2). Catalysed by glucokinase: TTHA0299.
  D-Glucose 6-phosphate <=> D-Fructose 6-phosphate (R00771, EC 5.3.1.9). Catalysed by glucose-6-phosphate isomerase: TTHA0277.
  1D-myo-Inositol 3-phosphate <=> myo-Inositol. 1D-myo-Inositol 3-phosphate + H2O <=> myo-Inositol + Orthophosphate (R01187, EC 3.1.3.25). Catalysed by myo-inositol-1(or 4)-monophosphatase: TTHA0077.
  Starch <=> D-Glucose 1-phosphate. Starch + Orthophosphate <=> Amylose + D-Glucose 1-phosphate (R02111, EC 2.4.1.1). Catalysed by glycogen phosphorylase: TTHA1172; 4-alpha-glucanotransferase: TTHA1261.
  Starch <=> Maltose + Dextrin. Starch <=> Dextrin + Maltose (R02112, EC 3.2.1.1, 3.2.1.133). Catalysed by cyclomaltodextrinase / maltogenic alpha-amylase / neopullulanase: TTHA1563; maltose alpha-D-glucosyltransferase / alpha-amylase: TTHA0478.
  Maltodextrin <=> Maltose. Maltodextrin + H2O <=> Maltose (R11262, EC 3.2.1.1, 3.2.1.133). Catalysed by cyclomaltodextrinase / maltogenic alpha-amylase / neopullulanase: TTHA1563; maltose alpha-D-glucosyltransferase / alpha-amylase: TTHA0478.
  L-Homoserine <=> O-Succinyl-L-homoserine. Succinyl-CoA + L-Homoserine <=> CoA + O-Succinyl-L-homoserine (R01777, EC 2.3.1.46). Catalysed by homoserine O-acetyltransferase/O-succinyltransferase: TTHA0759.
  Succinate <=> Succinyl-CoA. ATP + Succinate + CoA <=> ADP + Orthophosphate + Succinyl-CoA (R00405, EC 6.2.1.5). Catalysed by succinyl-CoA synthetase alpha subunit: TTHA0537; succinyl-CoA synthetase beta subunit: TTHA0538.
  Succinate <=> Fumarate. Quinone + Succinate <=> Hydroquinone + Fumarate (R02164, EC 1.3.5.1). Catalysed by succinate dehydrogenase flavoprotein subunit: TTHA1454; succinate dehydrogenase iron-sulfur subunit: TTHA1453; succinate dehydrogenase cytochrome b subunit: TTHA1456; succinate dehydrogenase membrane anchor subunit: TTHA1455.
  L-Threonine <=> Glycine. L-Threonine <=> Glycine + Acetaldehyde (R00751, EC 4.1.2.48). Catalysed by threonine aldolase: TTHA0753.
  L-Threonine <=> 2-Oxobutanoate. L-Threonine <=> 2-Oxobutanoate + Ammonia (R00996, EC 4.3.1.19). Catalysed by threonine dehydratase: TTHA0279.
  Penicillin <=> 6-Aminopenicillanate. Penicillin + H2O <=> Carboxylate + 6-Aminopenicillanate (R02170, EC 3.5.1.11). Catalysed by penicillin G amidase: TTHA0024.
  Fe-coproporphyrin III <=> Coproporphyrin III. Fe-coproporphyrin III + 2 H+ <=> Coproporphyrin III + Fe2+ (R11329, EC 4.99.1.9). Catalysed by protoporphyrin/coproporphyrin ferrochelatase: TTHA0600.
  Aminofructose 6-phosphate <=> Iminoerythrose 4-phosphate. Aminofructose 6-phosphate + D-Ribose 5-phosphate <=> Iminoerythrose 4-phosphate + Sedoheptulose 7-phosphate (R06590, EC 2.2.1.1). Catalysed by transketolase: TTHA0108.
  AMP <=> ADP. ATP + AMP <=> 2 ADP (R00127, EC 2.7.4.3). Catalysed by adenylate kinase: TTHA1671.
  IMP <=> 1-(5'-Phosphoribosyl)-5-formamido-4-imidazolecarboxamide. IMP + H2O <=> 1-(5'-Phosphoribosyl)-5-formamido-4-imidazolecarboxamide (R01127, EC 3.5.4.10). Catalysed by phosphoribosylaminoimidazolecarboxamide formyltransferase / IMP cyclohydrolase: TTHA0930.
  IMP <=> Xanthosine 5'-phosphate. IMP + NAD+ + H2O <=> Xanthosine 5'-phosphate + NADH + H+ (R01130, EC 1.1.1.205). Catalysed by IMP dehydrogenase: TTHA0432.
  Xanthosine 5'-phosphate <=> Xanthine. Xanthosine 5'-phosphate + Diphosphate <=> Xanthine + 5-Phospho-alpha-D-ribose 1-diphosphate (R02142, EC 2.4.2.8). Catalysed by hypoxanthine phosphoribosyltransferase: TTHA0220.
  Xanthosine 5'-phosphate <=> Xanthosine. Xanthosine 5'-phosphate + H2O <=> Xanthosine + Orthophosphate (R02719, EC 3.1.3.5). Catalysed by 5'/3'-nucleotidase: TTHB070; 5'-nucleotidase / UDP-sugar diphosphatase: TTHA1328.
  Xanthosine <=> Xanthine. Xanthosine + Orthophosphate <=> Xanthine + alpha-D-Ribose 1-phosphate (R02297, EC 2.4.2.1). Catalysed by purine-nucleoside phosphorylase: TTHA0562; purine-nucleoside phosphorylase: TTHA1435.
  Sulfate <=> Adenylyl sulfate. ATP + Sulfate <=> Diphosphate + Adenylyl sulfate (R00529, EC 2.7.7.4). Catalysed by sulfate adenylyltransferase: TTHA0666.
  (S)-Lactate <=> Pyruvate. (S)-Lactate + NAD+ <=> Pyruvate + NADH + H+ (R00703, EC 1.1.1.27). Catalysed by L-lactate dehydrogenase: TTHA1113.
  5-Phosphoribosylamine <=> 5-Phospho-alpha-D-ribose 1-diphosphate. 5-Phosphoribosylamine + Diphosphate + L-Glutamate <=> L-Glutamine + 5-Phospho-alpha-D-ribose 1-diphosphate + H2O (R01072, EC 2.4.2.14). Catalysed by amidophosphoribosyltransferase: TTHA1520.
  L-Leucine <=> 4-Methyl-2-oxopentanoate. L-Leucine + 2-Oxoglutarate <=> 4-Methyl-2-oxopentanoate + L-Glutamate (R01090, EC 2.6.1.42). Catalysed by branched-chain amino acid aminotransferase: TTHA0124.
  Butanoyl-CoA <=> Crotonoyl-CoA. Butanoyl-CoA + FAD <=> FADH2 + Crotonoyl-CoA (R01175, EC 1.3.8.1, 1.3.8.7). Catalysed by butyryl-CoA dehydrogenase: TTHB022; acyl-CoA dehydrogenase: TTHA1144, TTHB015.
  beta-D-Glucose <=> beta-D-Glucose 6-phosphate. ATP + beta-D-Glucose <=> ADP + beta-D-Glucose 6-phosphate (R01600, EC 2.7.1.2). Catalysed by glucokinase: TTHA0299.
  Apo-[acyl-carrier protein] <=> Acyl-carrier protein. CoA + Apo-[acyl-carrier protein] <=> Adenosine 3',5'-bisphosphate + Acyl-carrier protein (R01625, EC 2.7.8.7). Catalysed by holo-[acyl-carrier protein] synthase: TTHA1388.
  alpha-D-Glucose <=> alpha-D-Glucose 6-phosphate. ATP + alpha-D-Glucose <=> ADP + alpha-D-Glucose 6-phosphate (R01786, EC 2.7.1.2). Catalysed by glucokinase: TTHA0299.
  Homoisocitrate <=> 2-Oxoadipate. Homoisocitrate + NAD+ <=> 2-Oxoadipate + CO2 + NADH + H+ (R01934, EC 1.1.1.87). Catalysed by homoisocitrate dehydrogenase: TTHA1378.
  Prunasin <=> Mandelonitrile. Prunasin + H2O <=> Mandelonitrile + D-Glucose (R02558, EC 3.2.1.21). Catalysed by beta-glucosidase: TTHB087.
  Prunasin <=> Amygdalin. Prunasin + D-Glucose <=> Amygdalin + H2O (R02985, EC 3.2.1.21). Catalysed by beta-glucosidase: TTHB087.
  (S)-3-Hydroxybutanoyl-CoA <=> Crotonoyl-CoA. (S)-3-Hydroxybutanoyl-CoA <=> Crotonoyl-CoA + H2O (R03026, EC 4.2.1.150). Catalysed by short-chain-enoyl-CoA hydratase: TTHA1434.
  (S)-2-Methylbutanoyl-CoA <=> 2-Methylbut-2-enoyl-CoA. (S)-2-Methylbutanoyl-CoA + Acceptor <=> 2-Methylbut-2-enoyl-CoA + Reduced acceptor (R03172, EC 1.3.8.1, 1.3.8.7). Catalysed by butyryl-CoA dehydrogenase: TTHB022; acyl-CoA dehydrogenase: TTHA1144, TTHB015.
  Links (S)-2-Methylbutanoyl-CoA and CoA. (S)-2-Methylbutanoyl-CoA + Enzyme N6-(dihydrolipoyl)lysine <=> CoA + [Dihydrolipoyllysine-residue (2-methylpropanoyl)transferase] S-(2-methylbutanoyl)dihydrolipoyllysine (R03174, EC 2.3.1.168). Catalysed by 2-oxoisovalerate dehydrogenase E2 component (dihydrolipoyl transacylase): TTHA0232.
  5-Phosphoribosylamine <=> 5'-Phosphoribosylglycinamide. ATP + 5-Phosphoribosylamine + Glycine <=> ADP + Orthophosphate + 5'-Phosphoribosylglycinamide (R04144, EC 6.3.4.13). Catalysed by phosphoribosylamine---glycine ligase: TTHA0812.
  5'-Phosphoribosylglycinamide <=> 5'-Phosphoribosyl-N-formylglycinamide. 10-Formyltetrahydrofolate + 5'-Phosphoribosylglycinamide <=> Tetrahydrofolate + 5'-Phosphoribosyl-N-formylglycinamide (R04325, EC 2.1.2.2). Catalysed by phosphoribosylglycinamide formyltransferase 1: TTHA0811.
  5'-Phosphoribosyl-N-formylglycinamide <=> 2-(Formamido)-N1-(5'-phosphoribosyl)acetamidine. ATP + 5'-Phosphoribosyl-N-formylglycinamide + L-Glutamine + H2O <=> ADP + Orthophosphate + 2-(Formamido)-N1-(5'-phosphoribosyl)acetamidine + L-Glutamate (R04463, EC 6.3.5.3). Catalysed by phosphoribosylformylglycinamidine synthase subunit PurS: TTHA1516; phosphoribosylformylglycinamidine synthase subunit PurQ / glutaminase: TTHA1517; phosphoribosylformylglycinamidine synthase subunit PurL: TTHA1519.
  2-(Formamido)-N1-(5'-phosphoribosyl)acetamidine <=> Aminoimidazole ribotide. ATP + 2-(Formamido)-N1-(5'-phosphoribosyl)acetamidine <=> ADP + Orthophosphate + Aminoimidazole ribotide (R04208, EC 6.3.3.1). Catalysed by phosphoribosylformylglycinamidine cyclo-ligase: TTHA0367.
  Aminoimidazole ribotide <=> 5-Carboxyamino-1-(5-phospho-D-ribosyl)imidazole. ATP + Aminoimidazole ribotide + HCO3- <=> ADP + Orthophosphate + 5-Carboxyamino-1-(5-phospho-D-ribosyl)imidazole (R07404, EC 6.3.4.18). Catalysed by 5-(carboxyamino)imidazole ribonucleotide synthase: TTHA0513.
  5-Carboxyamino-1-(5-phospho-D-ribosyl)imidazole <=> 1-(5-Phospho-D-ribosyl)-5-amino-4-imidazolecarboxylate (R07405, EC 5.4.99.18). Catalysed by 5-(carboxyamino)imidazole ribonucleotide mutase: TTHA0514.
  1-(5-Phospho-D-ribosyl)-5-amino-4-imidazolecarboxylate <=> 1-(5'-Phosphoribosyl)-5-amino-4-(N-succinocarboxamide)-imidazole. ATP + 1-(5-Phospho-D-ribosyl)-5-amino-4-imidazolecarboxylate + L-Aspartate <=> ADP + Orthophosphate + 1-(5'-Phosphoribosyl)-5-amino-4-(N-succinocarboxamide)-imidazole (R04591, EC 6.3.2.6). Catalysed by phosphoribosylaminoimidazole-succinocarboxamide synthase: TTHA1515.
  1-(5'-Phosphoribosyl)-5-amino-4-(N-succinocarboxamide)-imidazole <=> 1-(5'-Phosphoribosyl)-5-amino-4-imidazolecarboxamide. 1-(5'-Phosphoribosyl)-5-amino-4-(N-succinocarboxamide)-imidazole <=> Fumarate + 1-(5'-Phosphoribosyl)-5-amino-4-imidazolecarboxamide (R04559, EC 4.3.2.2). Catalysed by adenylosuccinate lyase: TTHA1513.
  1-(5'-Phosphoribosyl)-5-amino-4-imidazolecarboxamide <=> 1-(5'-Phosphoribosyl)-5-formamido-4-imidazolecarboxamide. 10-Formyltetrahydrofolate + 1-(5'-Phosphoribosyl)-5-amino-4-imidazolecarboxamide <=> Tetrahydrofolate + 1-(5'-Phosphoribosyl)-5-formamido-4-imidazolecarboxamide (R04560, EC 2.1.2.3). Catalysed by phosphoribosylaminoimidazolecarboxamide formyltransferase / IMP cyclohydrolase: TTHA0930.
  Homoisocitrate <=> (Z)-But-1-ene-1,2,4-tricarboxylate. Homoisocitrate <=> (Z)-But-1-ene-1,2,4-tricarboxylate + H2O (R04371, EC 4.2.1.114). Catalysed by methanogen homoaconitase large subunit: TTHA1911; methanogen homoaconitase small subunit: TTHA1910.
  2-Octaprenyl-6-methoxy-1,4-benzoquinone <=> 2-Octaprenyl-3-methyl-6-methoxy-1,4-benzoquinone. 2-Octaprenyl-6-methoxy-1,4-benzoquinone + S-Adenosyl-L-methionine <=> 2-Octaprenyl-3-methyl-6-methoxy-1,4-benzoquinone + S-Adenosyl-L-homocysteine (R04990). Catalysed by demethylmenaquinone methyltransferase / 2-methoxy-6-polyprenyl-1,4-benzoquinol methylase: TTHA1854.
  D-Fructose <=> D-Fructose 6-phosphate. ATP + D-Fructose <=> ADP + D-Fructose 6-phosphate (R00760, EC 2.7.1.4). Catalysed by fructokinase: TTHA0992.
  Sucrose <=> D-Fructose. Sucrose + H2O <=> D-Fructose + D-Glucose (R00801, EC 3.2.1.20). Catalysed by alpha-glucosidase: TTHA0481, TTHA1647, TTHB033.
  alpha,alpha'-Trehalose 6-phosphate <=> alpha,alpha-Trehalose. alpha,alpha'-Trehalose 6-phosphate + H2O <=> alpha,alpha-Trehalose + Orthophosphate (R02778, EC 3.1.3.12). Catalysed by trehalose 6-phosphate phosphatase: TTHA0479.
  (S)-3-Methyl-2-oxopentanoic acid + Enzyme N6-(lipoyl)lysine <=> [Dihydrolipoyllysine-residue (2-methylpropanoyl)transferase] S-(2-methylbutanoyl)dihydrolipoyllysine + CO2 (R04225, EC 1.2.4.4). Catalysed by 2-oxoisovalerate dehydrogenase E1 component subunit alpha: TTHA0229; 2-oxoisovalerate dehydrogenase E1 component subunit beta: TTHA0230.
  Prephytoene diphosphate <=> all-trans-Phytoene + Diphosphate (R07270, EC 2.5.1.32). Catalysed by 15-cis-phytoene synthase: TTHB101.
  Enzyme N6-(dihydrolipoyl)lysine + NAD+ <=> Enzyme N6-(lipoyl)lysine + NADH + H+ (R07618, EC 1.8.1.4). Catalysed by dihydrolipoyl dehydrogenase: TTHA0233, TTHA0287.

Other genes on the map:
  TTHA0663: pyruvate orthophosphate dikinase [K01006; EC 2.7.9.1]
  TTHA1746: fatty acid/phospholipid synthesis protein (PlsX) [K03621; EC 2.3.1.274]
  TTHA1903: putative acetylglutamate kinase [K05828; EC 2.7.2.17, 2.7.2.19]
  TTHA1904: N-acetyl-gamma-glutamyl-phosphate reductase [K05829; EC 1.2.1.103, 1.2.1.106]
  TTHA1755: acetylornithine/acetyl-lysine aminotransferase [K05830; EC 2.6.1.118, 2.6.1.124]

Modules complete in this genome:
  Valine/isoleucine biosynthesis, pyruvate => valine / 2-oxobutanoate => isoleucine (M00019)
  Tryptophan biosynthesis, chorismate => tryptophan (M00023)
  C10-C20 isoprenoid biosynthesis, bacteria (M00364)
  Histidine biosynthesis, PRPP => histidine (M00026)
  Glyoxylate cycle (M00012)
  Threonine biosynthesis, aspartate => homoserine => threonine (M00018)
  C5 isoprenoid biosynthesis, non-mevalonate pathway (M00096)
  Lycopene biosynthesis, geranylgeranyl-PP => lycopene (M00097)
  Leucine biosynthesis, 2-oxoisovalerate => 2-oxoisocaproate (M00432)
  Zeaxanthin biosynthesis, lycopene => beta-carotene => zeaxanthin (M01045)

Related pathways:
  Glycolysis / Gluconeogenesis; Citrate cycle (TCA cycle); Pentose phosphate pathway; Mycolic acid biosynthesis; Ubiquinone and other terpenoid-quinone biosynthesis; Arginine biosynthesis; Purine metabolism; Alanine, aspartate and glutamate metabolism; Glycine, serine and threonine metabolism; Monobactam biosynthesis; Cysteine and methionine metabolism; Valine, leucine and isoleucine degradation; Valine, leucine and isoleucine biosynthesis; Lysine biosynthesis; Carbapenem biosynthesis; Histidine metabolism; Tryptophan metabolism; Phenylalanine, tyrosine and tryptophan biosynthesis; Novobiocin biosynthesis; Cyanoamino acid metabolism; Starch and sucrose metabolism; Streptomycin biosynthesis; Glycerophospholipid metabolism; alpha-Linolenic acid metabolism; Glyoxylate and dicarboxylate metabolism; Butanoate metabolism; Riboflavin metabolism; Pantothenate and CoA biosynthesis; Porphyrin metabolism; Terpenoid backbone biosynthesis; Carotenoid biosynthesis; Biosynthesis of various plant secondary metabolites
